SRR9275332.asm1 (Gibbons-Lab/2021_microbiome_course_data): NAD Metabolism
Organism: an organism or community that the file does not name
3 reactions and 2 genes.
The model file names no subsystems; reactions are grouped by the subsystem or pathway that their identifiers have in BiGG, VMH, KEGG or MetaCyc, so a group may be only a fragment of its pathway.

- Deamino-NAD+ + H2O → AMP + 2 H+ + Nicotinate D-ribonucleotide in the cytosol. Deamino-NAD+ nucleotidohydrolase (EC 3.6.1.22, 3.6.1.9), encoded by k141_22_42.
- ATP + Deamino-NAD+ + L-Glutamine + H2O → AMP + L-Glutamate + H+ + NAD+ + Diphosphate in the cytosol. Nicotinate-mononucleotide adenylyltransferase (EC 6.3.5.1), encoded by k141_18_11.
- H+ + Nicotinamide + 5-Phospho-alpha-D-ribose 1-diphosphate → NMN + Diphosphate in the cytosol. NMN synthetase (EC 2.4.2.12), no gene assigned.

Genes: k141_22_42, k141_18_11